Citric Acid Cycle in Bacillus subtilis subsp. subtilis str. 168
Subsystem of xl1_transposed_filled_constrained (YahyaFarooqi/AntiGEM), a genome-scale metabolic model of Bacillus subtilis subsp. subtilis str. 168. It holds 5 reactions and 10 genes.
The model file names no subsystems; reactions are grouped by the subsystem or pathway that their identifiers have in BiGG, VMH, KEGG or MetaCyc, so a group may be only a fragment of its pathway.

- 2-Oxoglutarate + Coenzyme A + Nicotinamide adenine dinucleotide → CO2 + Nicotinamide adenine dinucleotide - reduced + Succinyl-CoA in the cytosol. 2-Oxogluterate dehydrogenase (EC 1.2.1.52, 2.3.1.61, 1.8.1.4, 1.2.4.2), encoded by odhA [BSU19370] and odhB [BSU19360] and pdhD [BSU14610].
- ATP + Coenzyme A + Succinate ⇌ ADP + Phosphate + Succinyl-CoA in the cytosol. Succinyl-CoA synthetase (ADP-forming) (EC 6.2.1.5), encoded by sucC [BSU16090] and sucD [BSU16100].
- Flavin adenine dinucleotide oxidized + Succinate ⇌ Flavin adenine dinucleotide reduced + Fumarate in the cytosol. Succinate dehydrogenase (EC 1.3.5.1), encoded by sdhC [BSU28450] and sdhA [BSU28440] and sdhB [BSU28430].
- Fumarate + H2O ⇌ L-Malate in the cytosol. Fumarase (EC 4.2.1.2), encoded by fumC [BSU33040].
- L-Malate + Nicotinamide adenine dinucleotide ⇌ H+ + Nicotinamide adenine dinucleotide - reduced + Oxaloacetate in the cytosol. Malate dehydrogenase (EC 1.1.1.37, 1.1.1.299), encoded by mdh [BSU29120].

Genes: odhA, odhB, pdhD, fumC, mdh, sdhC, sdhA, sdhB, sucC, sucD